Erysipelotrichaceae bacterium 5_2_54FAA (cgj-tang/MAMBO_MCMC_run): Transport, extracellular
Organism: Erysipelotrichaceae bacterium
47 reactions and 23 genes.
The model file names no subsystems; reactions are grouped by the subsystem or pathway that their identifiers have in BiGG, VMH, KEGG or MetaCyc, so a group may be only a fragment of its pathway.

1. acetate transporter
   acetate [extracellular] <-> acetate [cytosol]

2. L-alanyl-L-aspartate transport via ABC system
   L-alanyl-L-aspartate [extracellular] + ATP [cytosol] + H2O [cytosol] -> ADP [cytosol] + L-alanyl-L-aspartate [cytosol] + H+ [cytosol] + phosphate [cytosol]
   Genes: 0000000.0.peg.1606 and 0000000.0.peg.1607 and 0000000.0.peg.1608 and 0000000.0.peg.1610

3. L-alanyl-L-glutamine transport via ABC system
   L-alanyl-L-glutamine [extracellular] + ATP [cytosol] + H2O [cytosol] -> ADP [cytosol] + L-alanyl-L-glutamine [cytosol] + H+ [cytosol] + phosphate [cytosol]
   Genes: 0000000.0.peg.1606 and 0000000.0.peg.1607 and 0000000.0.peg.1608 and 0000000.0.peg.1610

4. L-alanyl-L-glutamate transport via ABC system
   L-alanyl-L-glutamate [extracellular] + ATP [cytosol] + H2O [cytosol] -> ADP [cytosol] + L-alanyl-L-glutamate [cytosol] + H+ [cytosol] + phosphate [cytosol]
   Genes: 0000000.0.peg.1606 and 0000000.0.peg.1607 and 0000000.0.peg.1608 and 0000000.0.peg.1610

5. L-alanylglycine transport via ABC system
   L-alanylglycine [extracellular] + ATP [cytosol] + H2O [cytosol] -> ADP [cytosol] + L-alanylglycine [cytosol] + H+ [cytosol] + phosphate [cytosol]
   Genes: 0000000.0.peg.1606 and 0000000.0.peg.1607 and 0000000.0.peg.1608 and 0000000.0.peg.1610

6. L-alanyl-L-histidine transport via ABC system
   L-alanyl-L-histidine [extracellular] + ATP [cytosol] + H2O [cytosol] -> ADP [cytosol] + L-alanyl-L-histidine [cytosol] + H+ [cytosol] + phosphate [cytosol]
   Genes: 0000000.0.peg.1606 and 0000000.0.peg.1607 and 0000000.0.peg.1608 and 0000000.0.peg.1610

7. L-alanyl-L-leucine transport via ABC system
   L-alanyl-L-leucine [extracellular] + ATP [cytosol] + H2O [cytosol] -> ADP [cytosol] + L-alanyl-L-leucine [cytosol] + H+ [cytosol] + phosphate [cytosol]
   Genes: 0000000.0.peg.1606 and 0000000.0.peg.1607 and 0000000.0.peg.1608 and 0000000.0.peg.1610

8. L-alanyl-L-threonine transport via ABC system
   L-alanyl-L-threonine [extracellular] + ATP [cytosol] + H2O [cytosol] -> ADP [cytosol] + L-alanyl-L-threonine [cytosol] + H+ [cytosol] + phosphate [cytosol]
   Genes: 0000000.0.peg.1606 and 0000000.0.peg.1607 and 0000000.0.peg.1608 and 0000000.0.peg.1610

9. Alanine-Sodium symporter
   L-alanine [extracellular] + Sodium [extracellular] <-> L-alanine [cytosol] + Sodium [cytosol]
   Genes: 0000000.0.peg.2619

10. Biotin transport via ABC system
   ATP [cytosol] + Biotin [extracellular] + H2O [cytosol] -> ADP [cytosol] + Biotin [cytosol] + H+ [cytosol] + phosphate [cytosol]
   Genes: 0000000.0.peg.2432

11. Butyrate transport via proton symport, reversible
   butyrate [extracellular] + H+ [extracellular] <-> butyrate [cytosol] + H+ [cytosol]

12. L-cysteinylglycine transport via ABC system
   ATP [cytosol] + L-cysteinylglycine [extracellular] + H2O [cytosol] -> ADP [cytosol] + L-cysteinylglycine [cytosol] + H+ [cytosol] + phosphate [cytosol]
   Genes: 0000000.0.peg.1606 and 0000000.0.peg.1607 and 0000000.0.peg.1608 and 0000000.0.peg.1610

13. CO2 transporter via diffusion
   CO2 [extracellular] <-> CO2 [cytosol]

14. cytosine transport inout via proton symporter
   cytosine [extracellular] + H+ [extracellular] <-> cytosine [cytosol] + H+ [cytosol]

15. L-cysteine reversible transport via proton symport
   L-cysteine [extracellular] + H+ [extracellular] <-> L-cysteine [cytosol] + H+ [cytosol]

16. M-diaminopimelic acid ABC transport
   meso-2,6-Diaminoheptanedioate [extracellular] + ATP [cytosol] + H2O [cytosol] -> meso-2,6-Diaminoheptanedioate [cytosol] + ADP [cytosol] + H+ [cytosol] + phosphate [cytosol]

17. D-lactate transport via proton symport
   H+ [extracellular] + (R)-lactate [extracellular] <-> H+ [cytosol] + (R)-lactate [cytosol]

18. formate transport via diffusion
   Formate [extracellular] <-> Formate [cytosol]

19. L-glutamine reversible transport via proton symport
   L-glutamine [extracellular] + H+ [extracellular] <-> L-glutamine [cytosol] + H+ [cytosol]

20. Glycyl-L-asparagine transport via ABC system
   ATP [cytosol] + Glycyl-L-asparagine [extracellular] + H2O [cytosol] -> ADP [cytosol] + Glycyl-L-asparagine [cytosol] + H+ [cytosol] + phosphate [cytosol]
   Genes: 0000000.0.peg.1606 and 0000000.0.peg.1607 and 0000000.0.peg.1608 and 0000000.0.peg.1610

21. Glycyl-L-aspartate transport via ABC system
   ATP [cytosol] + Glycyl-L-aspartate [extracellular] + H2O [cytosol] -> ADP [cytosol] + Glycyl-L-aspartate [cytosol] + H+ [cytosol] + phosphate [cytosol]
   Genes: 0000000.0.peg.1606 and 0000000.0.peg.1607 and 0000000.0.peg.1608 and 0000000.0.peg.1610

22. Glycyl-L-glutamine transport via ABC system
   ATP [cytosol] + Glycyl-L-glutamine [extracellular] + H2O [cytosol] -> ADP [cytosol] + Glycyl-L-glutamine [cytosol] + H+ [cytosol] + phosphate [cytosol]
   Genes: 0000000.0.peg.1606 and 0000000.0.peg.1607 and 0000000.0.peg.1608 and 0000000.0.peg.1610

23. Glycyl-L-glutamate transport via ABC system
   ATP [cytosol] + Glycyl-L-glutamate [extracellular] + H2O [cytosol] -> ADP [cytosol] + Glycyl-L-glutamate [cytosol] + H+ [cytosol] + phosphate [cytosol]
   Genes: 0000000.0.peg.1606 and 0000000.0.peg.1607 and 0000000.0.peg.1608 and 0000000.0.peg.1610

24. transport of Glycylleucine by the apical PEPT1 amino acid transporters across the brush border cells of the enterocytes of the intestine and renal cells
   Glycylleucine [extracellular] + H+ [extracellular] -> Glycylleucine [cytosol] + H+ [cytosol]
   Genes: 0000000.0.peg.1606 and 0000000.0.peg.1607 and 0000000.0.peg.1608 and 0000000.0.peg.1610

25. hydrolysis of Glycylleucine in the small intestine for cellular uptake, EC 3.4.11.2
   Glycylleucine + H2O <-> Glycine + L-leucine  (cytosol)
   Genes: 0000000.0.peg.1358 or 0000000.0.peg.1998 or 0000000.0.peg.2399 or 0000000.0.peg.2399 or 0000000.0.peg.2822 or 0000000.0.peg.66

26. hydrolysis of Prolylglycine in the small intestine for cellular uptake, EC 3.4.13.18
   Glycylproline + H2O <-> Glycine + L-proline  (cytosol)
   Genes: 0000000.0.peg.1358 or 0000000.0.peg.1998 or 0000000.0.peg.2399 or 0000000.0.peg.2399 or 0000000.0.peg.2822 or 0000000.0.peg.66

27. glycine reversible transport via proton symport
   Glycine [extracellular] + H+ [extracellular] <-> Glycine [cytosol] + H+ [cytosol]

28. Glycyl-L-methionine transport via ABC system
   ATP [cytosol] + Glycyl-L-methionine [extracellular] + H2O [cytosol] -> ADP [cytosol] + Glycyl-L-methionine [cytosol] + H+ [cytosol] + phosphate [cytosol]
   Genes: 0000000.0.peg.1606 and 0000000.0.peg.1607 and 0000000.0.peg.1608 and 0000000.0.peg.1610

29. Glycyl-L-phenylalanine transport via ABC system
   ATP [cytosol] + Glycylphenylalanine [extracellular] + H2O [cytosol] -> ADP [cytosol] + Glycylphenylalanine [cytosol] + H+ [cytosol] + phosphate [cytosol]
   Genes: 0000000.0.peg.1606 and 0000000.0.peg.1607 and 0000000.0.peg.1608 and 0000000.0.peg.1610

30. Glycyl-L-proline transport via ABC system
   ATP [cytosol] + Glycylproline [extracellular] + H2O [cytosol] -> ADP [cytosol] + Glycylproline [cytosol] + H+ [cytosol] + phosphate [cytosol]
   Genes: 0000000.0.peg.1606 and 0000000.0.peg.1607 and 0000000.0.peg.1608 and 0000000.0.peg.1610

31. H2O transport via diffusion
   H2O [extracellular] <-> H2O [cytosol]

32. Mercury (Hg+2) ABC transporter
   ATP [cytosol] + H2O [cytosol] + Hg2+ [cytosol] -> ADP [cytosol] + H+ [cytosol] + Hg2+ [extracellular] + phosphate [cytosol]
   Genes: 0000000.0.peg.1468 or 0000000.0.peg.1509 or 0000000.0.peg.2244

33. Hypoxanthine transport
   Hypoxanthine [extracellular] <-> Hypoxanthine [cytosol]
   Genes: 0000000.0.peg.1976

34. L-lysine reversible transport via proton symport
   H+ [extracellular] + L-lysinium(1+) [extracellular] <-> H+ [cytosol] + L-lysinium(1+) [cytosol]

35. L-methionyl-L-alanine transport via ABC system
   ATP [cytosol] + H2O [cytosol] + L-methionyl-L-alanine [extracellular] -> ADP [cytosol] + H+ [cytosol] + L-methionyl-L-alanine [cytosol] + phosphate [cytosol]
   Genes: 0000000.0.peg.1606 and 0000000.0.peg.1607 and 0000000.0.peg.1608 and 0000000.0.peg.1610

36. Nicotinic acid transport by proton symport reversible
   H+ [cytosol] + Nicotinate [cytosol] <-> H+ [extracellular] + Nicotinate [extracellular]

37. NH4tb, EC 3.2.1.18
   Ammonium [extracellular] <-> Ammonium [cytosol]

38. NMN permease
   NMN [extracellular] -> NMN [cytosol]

39. o2 transport (diffusion), EC 3.1.3.5
   O2 [extracellular] <-> O2 [cytosol]

40. Lead (Pb+2) ABC transporter
   ATP [cytosol] + H2O [cytosol] + Lead [cytosol] -> ADP [cytosol] + H+ [cytosol] + Lead [extracellular] + phosphate [cytosol]
   Genes: 0000000.0.peg.1468 or 0000000.0.peg.1509 or 0000000.0.peg.2244

41. Pantothenate sodium symporter
   Sodium [extracellular] + (R)-Pantothenate [extracellular] -> Sodium [cytosol] + (R)-Pantothenate [cytosol]

42. Pyridoxal transport, EC 3.4.2.1
   Pyridoxal [extracellular] <-> Pyridoxal [cytosol]

43. riboflavin transport in via proton symport reversible
   H+ [extracellular] + Riboflavin [extracellular] <-> H+ [cytosol] + Riboflavin [cytosol]
   Genes: 0000000.0.peg.1378

44. thymidine transport in via sodium symport, EC 2.3.1.21
   Sodium [extracellular] + Thymidine [extracellular] -> Sodium [cytosol] + Thymidine [cytosol]

45. Urea transport via facilitate diffusion, EC 2.7.4.14
   Urea [extracellular] <-> Urea [cytosol]

46. potassium transport via uniport reversible (facilitated diffusion)
   potassium [extracellular] <-> potassium [cytosol]
   Genes: 0000000.0.peg.2192 or 0000000.0.peg.871

47. potassium proton antiporter irreversible
   H+ [extracellular] + potassium [cytosol] -> H+ [cytosol] + potassium [extracellular]
   Genes: (0000000.0.peg.2367 and 0000000.0.peg.2368 and 0000000.0.peg.2369) or (0000000.0.peg.2582 and 0000000.0.peg.2583)

Genes: 0000000.0.peg.1606, 0000000.0.peg.1607, 0000000.0.peg.1608, 0000000.0.peg.1610, 0000000.0.peg.2619, 0000000.0.peg.2432, 0000000.0.peg.1358, 0000000.0.peg.1998, 0000000.0.peg.2399, 0000000.0.peg.2822, 0000000.0.peg.66, 0000000.0.peg.1468, 0000000.0.peg.1509, 0000000.0.peg.2244, 0000000.0.peg.1976, 0000000.0.peg.2192, 0000000.0.peg.871, 0000000.0.peg.2367, 0000000.0.peg.2368, 0000000.0.peg.2369, 0000000.0.peg.2582, 0000000.0.peg.2583, 0000000.0.peg.1378